One subsystem of SRR9220622.asm1 (Gibbons-Lab/2021_microbiome_course_data), a genome-scale metabolic model of an organism or community that the file does not name: 17 reactions and 15 genes.
The model file names no subsystems; reactions are grouped by the subsystem or pathway that their identifiers have in BiGG, VMH, KEGG or MetaCyc, so a group may be only a fragment of its pathway.

reaction | equation | compartment | EC | gene rule | PMID
Aldehyde dehydrogenase  propanal  NAD | H2O + NAD+ + Propanal -> 2 H+ + NADH + Propionate (n-C3:0) | cytosol | - | k141_272_7 | -
Aldehyde dehydrogenase  aminoacetaldehyde  NAD | Aminoacetaldehyde C2H5NO + H2O + NAD+ -> Glycine + 2 H+ + NADH | cytosol | - | k141_272_7 | -
Aldehyde dehydrogenase  pentanal  NAD | H2O + NAD+ + Pentanal -> 2 H+ + NADH + Pentanoate | cytosol | 1.2.1.19, 1.2.1.24, 1.2.1.3 | k141_272_7 | -
Aldehyde dehydrogenase  hexanal  NAD | H2O + Hexanal + NAD+ -> 2 H+ + Hexanoate (n-C6:0) + NADH | cytosol | 1.2.1.3, 1.2.1.36, 1.2.1.48, 1.2.1.5 | k141_272_7 | -
Beta glucosidase  cellobiose | Cellobiose + H2O -> 2 D-Glucose | extracellular space | 3.2.1.21, 3.2.1.74 | k141_156_60 or k141_83_27 | -
Beta glucosidase  methyl alpha D glucoside | H2O + Alpha Methyl D glucoside -> D-Glucose + Methanol | extracellular space | 3.2.1.21 | k141_83_27 | -
Beta glucosidase | H2O + Beta Methylglucoside -> D-Glucose + Methanol | extracellular space | 3.2.1.21 | k141_83_27 | -
Galactarate dehydratase | D Galactarate -> 5 Dehydro 4 deoxy D glucarate + H2O | cytosol | 4.2.1.42 | k141_321_58 | -
5 dehydro 4 deoxyglucarate aldolase | 5 Dehydro 4 deoxy D glucarate -> 2 Hydroxy 3 oxopropanoate + Pyruvate | cytosol | 4.1.2.20 | - | -
2 hydroxy 3 oxopropionate reductase  NAD | (R)-Glycerate + NAD+ <-> 2 Hydroxy 3 oxopropanoate + H+ + NADH | cytosol | 1.1.1.60 | k141_321_55 | -
Glucarate dehydratase | D-Glucarate -> 5 Dehydro 4 deoxy D glucarate + H2O | cytosol | 4.2.1.40 | k141_403_78 | -
Glyoxalate carboligase | 2 Glyoxylate + H+ -> 2 Hydroxy 3 oxopropanoate + CO2 | cytosol | 4.1.1.47 | k141_538_104 | -
Inositol catabolic reactions  lumped | 2-Inosose + ATP -> ADP + Dihydroxyacetone phosphate + 2 H+ + Malonate semialdehyde | cytosol | - | k141_321_69 and k141_49_8 | -
Methyl cis aconitase | 2-Methylcitrate <-> Methylisocitrate | cytosol | - | k141_272_32 | -
B phosphoglucomutase | Beta D glucose 6 phosphate <-> Beta D Glucose 1 phosphate | cytosol | 5.4.2.6 | k141_460_43 or k141_48_73 | -
Salicin 6 phosphate glucohydrolase | H2O + Salicin 6-phosphate -> 2 Hydroxymethyl phenol + D-Glucose 6-phosphate | cytosol | 3.2.1.86 | k141_156_60 or k141_276_9 or k141_411_111 or (k141_156_60 and k141_411_111) | -
Tartrate decarboxylase | H+ + L-tartrate -> CO2 + (R)-Glycerate | cytosol | 4.1.1.73 | k141_411_175 | -

Subsystem: Carbohydrates and related molecules